# Biosynthesis of amino acids - Klebsiella sp. M5al
KEGG pathway klm01230
Organism: Klebsiella sp. M5al (Prokaryotes > Bacteria > Enterobacteria > Klebsiella)
Derived from the reference map by orthology, which does not show that the pathway is active here.
Only part of this genome's gene assignments is listed here.
Class: Pathway map

This map presents a modular architecture of the biosynthesis pathways of twenty amino acids, which may be viewed as consisting of the core part and its extensions. The core part is the KEGG module for conversion of three-carbon compounds from glyceraldehyde-3P to pyruvate, together with the pathways around serine and glycine. This KEGG module is the most conserved one in the KEGG MODULE database and is found in almost all the completely sequenced genomes. The extensions are the pathways containing the reaction modules RM001, RM033, RM032, and RM002 for biosynthesis of branched-chain amino acids (left) and basic amino acids (bottom), and the pathways for biosynthesis of histidine and aromatic amino acids (top right). It is interesting to note that the so-called essential amino acids that cannot be synthesized in human and other organisms generally appear in these extensions. Furthermore, the bottom extension of basic amino acids appears to be most divergent containing multiple pathways for lysine biosynthesis and multiple gene sets for arginine biosynthesis.

## Valine/isoleucine biosynthesis, pyruvate => valine / 2-oxobutanoate => isoleucine (module M00019, complete in this genome)
1) Pyruvate => (S)-2-Acetolactate. (S)-2-Acetolactate + CO2 <=> 2 Pyruvate (R00226, EC 2.2.1.6). Catalysed by acetolactate synthase I/II/III large subunit: BWI76_00960, BWI76_02035, BWI76_04695, BWI76_12900, BWI76_16750, BWI76_27815; acetolactate synthase I/III small subunit: BWI76_04700, BWI76_27810; acetolactate synthase II small subunit: BWI76_00965.
2) (S)-2-Acetolactate <=> 3-Hydroxy-3-methyl-2-oxobutanoic acid (R05071, EC 1.1.1.86). Catalysed by ketol-acid reductoisomerase: BWI76_00990.
3) 3-Hydroxy-3-methyl-2-oxobutanoic acid => (R)-2,3-Dihydroxy-3-methylbutanoate. (R)-2,3-Dihydroxy-3-methylbutanoate + NADP+ <=> 3-Hydroxy-3-methyl-2-oxobutanoic acid + NADPH + H+ (R04440, EC 1.1.1.86). Catalysed by ketol-acid reductoisomerase: BWI76_00990.
Alternative to steps 2-3: (S)-2-Acetolactate => (R)-2,3-Dihydroxy-3-methylbutanoate. (R)-2,3-Dihydroxy-3-methylbutanoate + NADP+ <=> (S)-2-Acetolactate + NADPH + H+ (R04439, EC 1.1.1.86). Catalysed by ketol-acid reductoisomerase: BWI76_00990.
4) (R)-2,3-Dihydroxy-3-methylbutanoate => 3-Methyl-2-oxobutanoic acid. (R)-2,3-Dihydroxy-3-methylbutanoate <=> 3-Methyl-2-oxobutanoic acid + H2O (R04441, EC 4.2.1.9). Catalysed by dihydroxy-acid dehydratase: BWI76_00975.
5) 3-Methyl-2-oxobutanoic acid <=> L-Valine. L-Valine + 2-Oxoglutarate <=> 3-Methyl-2-oxobutanoic acid + L-Glutamate (R01214, EC 2.6.1.42). Catalysed by branched-chain amino acid aminotransferase: BWI76_00970, BWI76_10365.
6) New starting compound: 2-Oxobutanoate => (S)-2-Aceto-2-hydroxybutanoate. Pyruvate + 2-Oxobutanoate <=> (S)-2-Aceto-2-hydroxybutanoate + CO2 (R08648, EC 2.2.1.6). Catalysed by acetolactate synthase I/II/III large subunit: BWI76_00960, BWI76_02035, BWI76_04695, BWI76_12900, BWI76_16750, BWI76_27815; acetolactate synthase I/III small subunit: BWI76_04700, BWI76_27810; acetolactate synthase II small subunit: BWI76_00965.
7) (S)-2-Aceto-2-hydroxybutanoate <=> (R)-3-Hydroxy-3-methyl-2-oxopentanoate (R05069, EC 1.1.1.86). Catalysed by ketol-acid reductoisomerase: BWI76_00990.
8) (R)-3-Hydroxy-3-methyl-2-oxopentanoate => (R)-2,3-Dihydroxy-3-methylpentanoate. (R)-2,3-Dihydroxy-3-methylpentanoate + NADP+ <=> (R)-3-Hydroxy-3-methyl-2-oxopentanoate + NADPH + H+ (R05068, EC 1.1.1.86). Catalysed by ketol-acid reductoisomerase: BWI76_00990.
9) (R)-2,3-Dihydroxy-3-methylpentanoate => (S)-3-Methyl-2-oxopentanoic acid. (R)-2,3-Dihydroxy-3-methylpentanoate <=> (S)-3-Methyl-2-oxopentanoic acid + H2O (R05070, EC 4.2.1.9). Catalysed by dihydroxy-acid dehydratase: BWI76_00975.
10) (S)-3-Methyl-2-oxopentanoic acid <=> L-Isoleucine. L-Isoleucine + 2-Oxoglutarate <=> (S)-3-Methyl-2-oxopentanoic acid + L-Glutamate (R02199, EC 2.6.1.42). Catalysed by branched-chain amino acid aminotransferase: BWI76_00970, BWI76_10365.

## Lysine biosynthesis, succinyl-DAP pathway, aspartate => lysine (module M00016, complete in this genome)
1) L-Aspartate => 4-Phospho-L-aspartate. ATP + L-Aspartate <=> ADP + 4-Phospho-L-aspartate (R00480, EC 2.7.2.4). Catalysed by aspartate kinase: BWI76_01790; bifunctional aspartokinase / homoserine dehydrogenase 1: BWI76_04245; bifunctional aspartokinase / homoserine dehydrogenase 2: metL (BWI76_00790).
2) 4-Phospho-L-aspartate => L-Aspartate 4-semialdehyde. L-Aspartate 4-semialdehyde + Orthophosphate + NADP+ <=> 4-Phospho-L-aspartate + NADPH + H+ (R02291, EC 1.2.1.11). Catalysed by aspartate-semialdehyde dehydrogenase: BWI76_12880, BWI76_26220.
3) L-Aspartate 4-semialdehyde => (2S,4S)-4-Hydroxy-2,3,4,5-tetrahydrodipicolinate. L-Aspartate 4-semialdehyde + Pyruvate <=> (2S,4S)-4-Hydroxy-2,3,4,5-tetrahydrodipicolinate + H2O (R10147, EC 4.3.3.7). Catalysed by 4-hydroxy-tetrahydrodipicolinate synthase: BWI76_00585, BWI76_05685, BWI76_10255, BWI76_15245, BWI76_18305, BWI76_20905.
4) (2S,4S)-4-Hydroxy-2,3,4,5-tetrahydrodipicolinate => 2,3,4,5-Tetrahydrodipicolinate. 2,3,4,5-Tetrahydrodipicolinate + NAD+ + H2O <=> (2S,4S)-4-Hydroxy-2,3,4,5-tetrahydrodipicolinate + NADH + H+ (R04198, EC 1.17.1.8). Catalysed by 4-hydroxy-tetrahydrodipicolinate reductase: BWI76_04460. Alternatively: 2,3,4,5-Tetrahydrodipicolinate + NADP+ + H2O <=> (2S,4S)-4-Hydroxy-2,3,4,5-tetrahydrodipicolinate + NADPH + H+ (R04199, EC 1.17.1.8). Catalysed by 4-hydroxy-tetrahydrodipicolinate reductase: BWI76_04460.
5) 2,3,4,5-Tetrahydrodipicolinate => N-Succinyl-2-L-amino-6-oxoheptanedioate. Succinyl-CoA + 2,3,4,5-Tetrahydrodipicolinate + H2O <=> CoA + N-Succinyl-2-L-amino-6-oxoheptanedioate (R04365, EC 2.3.1.117). Catalysed by 2,3,4,5-tetrahydropyridine-2,6-dicarboxylate N-succinyltransferase: BWI76_05195.
6) N-Succinyl-2-L-amino-6-oxoheptanedioate => N-Succinyl-LL-2,6-diaminoheptanedioate. N-Succinyl-LL-2,6-diaminoheptanedioate + 2-Oxoglutarate <=> N-Succinyl-2-L-amino-6-oxoheptanedioate + L-Glutamate (R04475, EC 2.6.1.17). Catalysed by acetylornithine/N-succinyldiaminopimelate aminotransferase: BWI76_26000.
7) N-Succinyl-LL-2,6-diaminoheptanedioate => LL-2,6-Diaminoheptanedioate. N-Succinyl-LL-2,6-diaminoheptanedioate + H2O <=> Succinate + LL-2,6-Diaminoheptanedioate (R02734, EC 3.5.1.18). Catalysed by succinyl-diaminopimelate desuccinylase: BWI76_14620, BWI76_20870.
8) LL-2,6-Diaminoheptanedioate <=> meso-2,6-Diaminoheptanedioate (R02735, EC 5.1.1.7). Catalysed by diaminopimelate epimerase: BWI76_01200.
9) meso-2,6-Diaminoheptanedioate => L-Lysine. meso-2,6-Diaminoheptanedioate <=> L-Lysine + CO2 (R00451, EC 4.1.1.20). Catalysed by diaminopimelate decarboxylase: BWI76_23360.

## Methionine biosynthesis, aspartate => homoserine => methionine (module M00017, complete in this genome)
1) L-Aspartate => 4-Phospho-L-aspartate. Reaction R00480 (BWI76_01790, BWI76_04245, metL), as in step 1 of module M00016.
2) 4-Phospho-L-aspartate => L-Aspartate 4-semialdehyde. Reaction R02291 (BWI76_12880, BWI76_26220), as in step 2 of module M00016.
3) L-Aspartate 4-semialdehyde => L-Homoserine. L-Homoserine + NAD+ <=> L-Aspartate 4-semialdehyde + NADH + H+ (R01773, EC 1.1.1.3). Catalysed by bifunctional aspartokinase / homoserine dehydrogenase 1: BWI76_04245; bifunctional aspartokinase / homoserine dehydrogenase 2: metL. Alternatively: L-Homoserine + NADP+ <=> L-Aspartate 4-semialdehyde + NADPH + H+ (R01775, EC 1.1.1.3). Catalysed by bifunctional aspartokinase / homoserine dehydrogenase 1: BWI76_04245; bifunctional aspartokinase / homoserine dehydrogenase 2: metL.
4) L-Homoserine => O-Succinyl-L-homoserine. Succinyl-CoA + L-Homoserine <=> CoA + O-Succinyl-L-homoserine (R01777, EC 2.3.1.46). Catalysed by homoserine O-succinyltransferase/O-acetyltransferase: BWI76_01655.
5) O-Succinyl-L-homoserine => L-Cystathionine. O-Succinyl-L-homoserine + L-Cysteine <=> L-Cystathionine + Succinate (R03260, EC 2.5.1.48). Catalysed by cystathionine gamma-synthase: BWI76_00785.
6) From the product of step 3: L-Homoserine => O-Phospho-L-homoserine. ATP + L-Homoserine <=> ADP + O-Phospho-L-homoserine (R01771, EC 2.7.1.39). Catalysed by homoserine kinase: BWI76_04250.
7) O-Phospho-L-homoserine => L-Cystathionine. Reaction R13363.
8) L-Cystathionine => L-Homocysteine. L-Cystathionine + H2O <=> L-Homocysteine + Ammonia + Pyruvate (R01286, EC 4.4.1.13). Catalysed by cysteine-S-conjugate beta-lyase: BWI76_24285; cysteine-S-conjugate beta-lyase: BWI76_16300.
9) L-Homocysteine => L-Methionine. 5-Methyltetrahydrofolate + L-Homocysteine <=> Tetrahydrofolate + L-Methionine (R00946, EC 2.1.1.13). Catalysed by 5-methyltetrahydrofolate--homocysteine methyltransferase: BWI76_01685. Alternatively: 5-Methyltetrahydropteroyltri-L-glutamate + L-Homocysteine <=> Tetrahydropteroyltri-L-glutamate + L-Methionine (R04405, EC 2.1.1.14). Catalysed by 5-methyltetrahydropteroyltriglutamate--homocysteine methyltransferase: BWI76_01280, BWI76_15390.

## Histidine biosynthesis, PRPP => histidine (module M00026, complete in this genome)
1) 5-Phospho-alpha-D-ribose 1-diphosphate => 1-(5-Phospho-D-ribosyl)-ATP. 1-(5-Phospho-D-ribosyl)-ATP + Diphosphate <=> ATP + 5-Phospho-alpha-D-ribose 1-diphosphate (R01071, EC 2.4.2.17). Catalysed by ATP phosphoribosyltransferase: BWI76_18920.
2) 1-(5-Phospho-D-ribosyl)-ATP => Phosphoribosyl-AMP. 1-(5-Phospho-D-ribosyl)-ATP + H2O <=> Phosphoribosyl-AMP + Diphosphate (R04035, EC 3.6.1.31). Catalysed by phosphoribosyl-AMP cyclohydrolase / phosphoribosyl-ATP pyrophosphohydrolase: BWI76_18955.
3) Phosphoribosyl-AMP => 5-(5-Phospho-D-ribosylaminoformimino)-1-(5-phosphoribosyl)-imidazole-4-carboxamide. Phosphoribosyl-AMP + H2O <=> 5-(5-Phospho-D-ribosylaminoformimino)-1-(5-phosphoribosyl)-imidazole-4-carboxamide (R04037, EC 3.5.4.19). Catalysed by phosphoribosyl-AMP cyclohydrolase / phosphoribosyl-ATP pyrophosphohydrolase: BWI76_18955.
4) 5-(5-Phospho-D-ribosylaminoformimino)-1-(5-phosphoribosyl)-imidazole-4-carboxamide <=> N-(5'-Phospho-D-1'-ribulosylformimino)-5-amino-1-(5''-phospho-D-ribosyl)-4-imidazolecarboxamide (R04640, EC 5.3.1.16). Catalysed by phosphoribosylformimino-5-aminoimidazole carboxamide ribotide isomerase: BWI76_18945.
5) N-(5'-Phospho-D-1'-ribulosylformimino)-5-amino-1-(5''-phospho-D-ribosyl)-4-imidazolecarboxamide => D-erythro-1-(Imidazol-4-yl)glycerol 3-phosphate. N-(5'-Phospho-D-1'-ribulosylformimino)-5-amino-1-(5''-phospho-D-ribosyl)-4-imidazolecarboxamide + L-Glutamine <=> D-erythro-1-(Imidazol-4-yl)glycerol 3-phosphate + 1-(5'-Phosphoribosyl)-5-amino-4-imidazolecarboxamide + L-Glutamate (R04558, EC 4.3.2.10). Catalysed by imidazole glycerol-phosphate synthase subunit HisF: BWI76_18950; imidazole glycerol-phosphate synthase subunit HisH: BWI76_18940.
6) D-erythro-1-(Imidazol-4-yl)glycerol 3-phosphate => 3-(Imidazol-4-yl)-2-oxopropyl phosphate. D-erythro-1-(Imidazol-4-yl)glycerol 3-phosphate <=> 3-(Imidazol-4-yl)-2-oxopropyl phosphate + H2O (R03457, EC 4.2.1.19). Catalysed by imidazoleglycerol-phosphate dehydratase / histidinol-phosphatase: BWI76_18935.
7) 3-(Imidazol-4-yl)-2-oxopropyl phosphate => L-Histidinol phosphate. L-Histidinol phosphate + 2-Oxoglutarate <=> 3-(Imidazol-4-yl)-2-oxopropyl phosphate + L-Glutamate (R03243, EC 2.6.1.9). Catalysed by histidinol-phosphate aminotransferase: BWI76_18930.
8) L-Histidinol phosphate => L-Histidinol. L-Histidinol phosphate + H2O <=> L-Histidinol + Orthophosphate (R03013, EC 3.1.3.15). Catalysed by imidazoleglycerol-phosphate dehydratase / histidinol-phosphatase: BWI76_18935.
9) L-Histidinol => L-Histidinal. L-Histidinol + NAD+ <=> L-Histidinal + NADH + H+ (R03012, EC 1.1.1.23). Catalysed by histidinol dehydrogenase: BWI76_18925.
10) L-Histidinal => L-Histidine. L-Histidinal + H2O + NAD+ <=> L-Histidine + NADH + H+ (R01163, EC 1.1.1.23). Catalysed by histidinol dehydrogenase: BWI76_18925.

## Shikimate pathway, phosphoenolpyruvate + erythrose-4P => chorismate (module M00022, complete in this genome)
1) Phosphoenolpyruvate + D-Erythrose 4-phosphate => 2-Dehydro-3-deoxy-D-arabino-heptonate 7-phosphate. Phosphoenolpyruvate + D-Erythrose 4-phosphate + H2O <=> 2-Dehydro-3-deoxy-D-arabino-heptonate 7-phosphate + Orthophosphate (R01826, EC 2.5.1.54). Catalysed by 3-deoxy-7-phosphoheptulonate synthase: BWI76_08600, BWI76_15085, BWI76_17075, BWI76_21480.
2) 2-Dehydro-3-deoxy-D-arabino-heptonate 7-phosphate => 3-Dehydroquinate. 2-Dehydro-3-deoxy-D-arabino-heptonate 7-phosphate <=> 3-Dehydroquinate + Orthophosphate (R03083, EC 4.2.3.4). Catalysed by 3-dehydroquinate synthase: BWI76_26085.
3) 3-Dehydroquinate => 3-Dehydroshikimate. 3-Dehydroquinate <=> 3-Dehydroshikimate + H2O (R03084, EC 4.2.1.10). Catalysed by 3-dehydroquinate dehydratase I: BWI76_04645.
4) 3-Dehydroshikimate => Shikimate. Shikimate + NADP+ <=> 3-Dehydroshikimate + NADPH + H+ (R02413, EC 1.1.1.25). Catalysed by shikimate dehydrogenase: BWI76_25645.
5) Shikimate => Shikimate 3-phosphate. ATP + Shikimate <=> ADP + Shikimate 3-phosphate (R02412, EC 2.7.1.71). Catalysed by shikimate kinase: BWI76_06185, BWI76_26090, BWI76_27615.
6) Shikimate 3-phosphate => 5-O-(1-Carboxyvinyl)-3-phosphoshikimate. Phosphoenolpyruvate + Shikimate 3-phosphate <=> Orthophosphate + 5-O-(1-Carboxyvinyl)-3-phosphoshikimate (R03460, EC 2.5.1.19). Catalysed by 3-phosphoshikimate 1-carboxyvinyltransferase: BWI76_09760.
7) 5-O-(1-Carboxyvinyl)-3-phosphoshikimate => Chorismate. 5-O-(1-Carboxyvinyl)-3-phosphoshikimate <=> Chorismate + Orthophosphate (R01714, EC 4.2.3.5). Catalysed by chorismate synthase: BWI76_20435.

## Tryptophan biosynthesis, chorismate => tryptophan (module M00023, complete in this genome)
1) Chorismate => Anthranilate. Chorismate + Ammonia <=> Anthranilate + Pyruvate + H2O (R00985, EC 4.1.3.27). Catalysed by anthranilate synthase component I: BWI76_11860; anthranilate synthase/phosphoribosyltransferase: BWI76_11855. Alternatively: Chorismate + L-Glutamine <=> Anthranilate + Pyruvate + L-Glutamate (R00986, EC 4.1.3.27). Catalysed by anthranilate synthase component I: BWI76_11860; anthranilate synthase/phosphoribosyltransferase: BWI76_11855.
2) Anthranilate => N-(5-Phospho-D-ribosyl)anthranilate. N-(5-Phospho-D-ribosyl)anthranilate + Diphosphate <=> Anthranilate + 5-Phospho-alpha-D-ribose 1-diphosphate (R01073, EC 2.4.2.18). Catalysed by anthranilate synthase/phosphoribosyltransferase: BWI76_11855.
3) N-(5-Phospho-D-ribosyl)anthranilate <=> 1-(2-Carboxyphenylamino)-1-deoxy-D-ribulose 5-phosphate (R03509, EC 5.3.1.24). Catalysed by indole-3-glycerol phosphate synthase / phosphoribosylanthranilate isomerase: BWI76_11850.
4) 1-(2-Carboxyphenylamino)-1-deoxy-D-ribulose 5-phosphate => Indoleglycerol phosphate. 1-(2-Carboxyphenylamino)-1-deoxy-D-ribulose 5-phosphate <=> Indoleglycerol phosphate + CO2 + H2O (R03508, EC 4.1.1.48). Catalysed by indole-3-glycerol phosphate synthase / phosphoribosylanthranilate isomerase: BWI76_11850.
5) Indoleglycerol phosphate => L-Tryptophan. L-Serine + Indoleglycerol phosphate <=> L-Tryptophan + D-Glyceraldehyde 3-phosphate + H2O (R02722, EC 4.2.1.20). Catalysed by tryptophan synthase alpha chain: BWI76_11840; tryptophan synthase beta chain: BWI76_11845.

## Glycolysis, core module involving three-carbon compounds (module M00002, complete in this genome)
1) Glycerone phosphate <=> D-Glyceraldehyde 3-phosphate. D-Glyceraldehyde 3-phosphate <=> Glycerone phosphate (R01015, EC 5.3.1.1). Catalysed by triosephosphate isomerase (TIM): BWI76_27465.
2) D-Glyceraldehyde 3-phosphate <=> 3-Phospho-D-glyceroyl phosphate. D-Glyceraldehyde 3-phosphate + Orthophosphate + NAD+ <=> 3-Phospho-D-glyceroyl phosphate + NADH + H+ (R01061, EC 1.2.1.12). Catalysed by glyceraldehyde 3-phosphate dehydrogenase (phosphorylating): BWI76_11505, BWI76_12975, BWI76_13215.
3) 3-Phospho-D-glyceroyl phosphate <=> 3-Phospho-D-glycerate. ATP + 3-Phospho-D-glycerate <=> ADP + 3-Phospho-D-glyceroyl phosphate (R01512, EC 2.7.2.3). Catalysed by phosphoglycerate kinase: BWI76_23980.
4) 3-Phospho-D-glycerate <=> 2-Phospho-D-glycerate. 2-Phospho-D-glycerate <=> 3-Phospho-D-glycerate (R01518, EC 5.4.2.11, 5.4.2.12). Catalysed by 2,3-bisphosphoglycerate-dependent phosphoglycerate mutase: gpmA (BWI76_08605); 2,3-bisphosphoglycerate-independent phosphoglycerate mutase: BWI76_27230; 2,3-bisphosphoglycerate-dependent phosphoglycerate mutase: BWI76_04200.
5) 2-Phospho-D-glycerate <=> Phosphoenolpyruvate. 2-Phospho-D-glycerate <=> Phosphoenolpyruvate + H2O (R00658, EC 4.2.1.11). Catalysed by enolase 1/2/3: BWI76_22790.
6) Phosphoenolpyruvate => Pyruvate. ATP + Pyruvate <=> ADP + Phosphoenolpyruvate (R00200, EC 2.7.1.40). Catalysed by pyruvate kinase: BWI76_16960, BWI76_18115.

## Ornithine biosynthesis, glutamate => ornithine (module M00028, complete in this genome)
1) L-Glutamate => N-Acetyl-L-glutamate. Acetyl-CoA + L-Glutamate <=> CoA + N-Acetyl-L-glutamate (R00259, EC 2.3.1.1). Catalysed by amino-acid N-acetyltransferase: BWI76_23220.
2) N-Acetyl-L-glutamate => N-Acetyl-L-glutamate 5-phosphate. ATP + N-Acetyl-L-glutamate <=> ADP + N-Acetyl-L-glutamate 5-phosphate (R02649, EC 2.7.2.8). Catalysed by acetylglutamate kinase: BWI76_00850.
3) N-Acetyl-L-glutamate 5-phosphate => N-Acetyl-L-glutamate 5-semialdehyde. N-Acetyl-L-glutamate 5-semialdehyde + Orthophosphate + NADP+ <=> N-Acetyl-L-glutamate 5-phosphate + NADPH + H+ (R03443, EC 1.2.1.38). Catalysed by N-acetyl-gamma-glutamyl-phosphate reductase: BWI76_00845.
4) N-Acetyl-L-glutamate 5-semialdehyde => N-Acetylornithine. N-Acetylornithine + 2-Oxoglutarate <=> N-Acetyl-L-glutamate 5-semialdehyde + L-Glutamate (R02283, EC 2.6.1.11). Catalysed by acetylornithine/N-succinyldiaminopimelate aminotransferase: BWI76_26000.
5) N-Acetylornithine => L-Ornithine. N-Acetylornithine + H2O <=> Acetate + L-Ornithine (R00669, EC 3.5.1.16). Catalysed by acetylornithine deacetylase: BWI76_00840, BWI76_12865.

## Pentose phosphate pathway, non-oxidative phase, fructose-6P => ribose-5P (module M00007, complete in this genome)
1) D-Fructose 6-phosphate + D-Glyceraldehyde 3-phosphate <=> D-Erythrose 4-phosphate + D-Xylulose 5-phosphate (R01067, EC 2.2.1.1). Catalysed by transketolase: BWI76_07680, BWI76_07685, BWI76_08905, BWI76_08910, BWI76_09705, BWI76_09710, BWI76_20245, BWI76_20250, BWI76_20835, BWI76_24015.
2) D-Erythrose 4-phosphate + D-Fructose 6-phosphate <=> Sedoheptulose 7-phosphate + D-Glyceraldehyde 3-phosphate. Sedoheptulose 7-phosphate + D-Glyceraldehyde 3-phosphate <=> D-Erythrose 4-phosphate + D-Fructose 6-phosphate (R08575, EC 2.2.1.2). Catalysed by transaldolase: BWI76_04270.
3) Sedoheptulose 7-phosphate + D-Glyceraldehyde 3-phosphate <=> D-Ribose 5-phosphate + D-Xylulose 5-phosphate (R01641, EC 2.2.1.1). Catalysed by transketolase: BWI76_07680, BWI76_07685, BWI76_08905, BWI76_08910, BWI76_09705, BWI76_09710, BWI76_20245, BWI76_20250, BWI76_20835, BWI76_24015.
4) D-Xylulose 5-phosphate <=> D-Ribulose 5-phosphate. D-Ribulose 5-phosphate <=> D-Xylulose 5-phosphate (R01529, EC 5.1.3.1). Catalysed by ribulose-phosphate 3-epimerase: BWI76_26070.
5) D-Ribulose 5-phosphate <=> D-Ribose 5-phosphate. D-Ribose 5-phosphate <=> D-Ribulose 5-phosphate (R01056, EC 5.3.1.6). Catalysed by ribose 5-phosphate isomerase A: BWI76_23925; ribose 5-phosphate isomerase B: BWI76_02175.

## Serine biosynthesis, glycerate-3P => serine (module M00020, complete in this genome)
1) 3-Phospho-D-glycerate <=> 3-Phosphonooxypyruvate. 3-Phospho-D-glycerate + NAD+ <=> 3-Phosphonooxypyruvate + NADH + H+ (R01513, EC 1.1.1.95). Catalysed by D-3-phosphoglycerate dehydrogenase / 2-oxoglutarate reductase: BWI76_07875, BWI76_14900, BWI76_23920, BWI76_26540.
2) 3-Phosphonooxypyruvate <=> O-Phospho-L-serine. O-Phospho-L-serine + 2-Oxoglutarate <=> 3-Phosphonooxypyruvate + L-Glutamate (R04173, EC 2.6.1.52). Catalysed by phosphoserine aminotransferase: BWI76_09755.
3) O-Phospho-L-serine => L-Serine. O-Phospho-L-serine + H2O <=> L-Serine + Orthophosphate (R00582, EC 3.1.3.3). Catalysed by phosphoserine phosphatase: BWI76_04160.

## Phenylalanine biosynthesis, chorismate => phenylpyruvate => phenylalanine (module M00024, complete in this genome)
1) Chorismate <=> Prephenate (R01715, EC 5.4.99.5). Catalysed by chorismate mutase / prephenate dehydratase: BWI76_21465; chorismate mutase / prephenate dehydrogenase: tyrA (BWI76_21475).
2) Prephenate => Phenylpyruvate. Prephenate <=> Phenylpyruvate + H2O + CO2 (R01373, EC 4.2.1.51, 4.2.1.91). Catalysed by cyclohexadienyl dehydratase: BWI76_21950; chorismate mutase / prephenate dehydratase: BWI76_21465.
3) Phenylpyruvate => L-Phenylalanine. L-Phenylalanine + 2-Oxoglutarate <=> Phenylpyruvate + L-Glutamate (R00694, EC 2.6.1.1, 2.6.1.57, 2.6.1.9). Catalysed by aspartate aminotransferase: BWI76_10245; aspartate aminotransferase: BWI76_09870; histidinol-phosphate aminotransferase: BWI76_18930; aromatic-amino-acid transaminase: BWI76_01925.

## Tyrosine biosynthesis, chorismate => HPP => tyrosine (module M00025, complete in this genome)
1) Chorismate => Prephenate. Reaction R01715 (BWI76_21465, tyrA), as in step 1 of module M00024.
2) Prephenate => 3-(4-Hydroxyphenyl)pyruvate. Prephenate + NAD+ <=> 3-(4-Hydroxyphenyl)pyruvate + CO2 + NADH + H+ (R01728, EC 1.3.1.12). Catalysed by chorismate mutase / prephenate dehydrogenase: tyrA.
3) 3-(4-Hydroxyphenyl)pyruvate => L-Tyrosine. L-Tyrosine + 2-Oxoglutarate <=> 3-(4-Hydroxyphenyl)pyruvate + L-Glutamate (R00734, EC 2.6.1.1, 2.6.1.57, 2.6.1.9). Catalysed by aspartate aminotransferase: BWI76_10245; aspartate aminotransferase: BWI76_09870; histidinol-phosphate aminotransferase: BWI76_18930; aromatic-amino-acid transaminase: BWI76_01925.

## Citrate cycle, first carbon oxidation, oxaloacetate => 2-oxoglutarate (module M00010, complete in this genome)
1) Oxaloacetate + Acetyl-CoA => Citrate. Citrate + CoA <=> Acetyl-CoA + H2O + Oxaloacetate (R00351, EC 2.3.3.1). Catalysed by citrate synthase: BWI76_08385, BWI76_19140.
2) Citrate => Isocitrate. Citrate <=> cis-Aconitate + H2O (R01325, EC 4.2.1.3). Catalysed by aconitate hydratase: BWI76_04385, BWI76_11940; aconitate hydratase 2 / 2-methylisocitrate dehydratase: BWI76_04910. Then: Isocitrate <=> cis-Aconitate + H2O (R01900, EC 4.2.1.3). Catalysed by aconitate hydratase: BWI76_04385, BWI76_11940; aconitate hydratase 2 / 2-methylisocitrate dehydratase: BWI76_04910. Alternatively: Citrate <=> Isocitrate (R01324, EC 4.2.1.3). Catalysed by aconitate hydratase: BWI76_04385, BWI76_11940; aconitate hydratase 2 / 2-methylisocitrate dehydratase: BWI76_04910.
3) Isocitrate => 2-Oxoglutarate. Isocitrate + NADP+ <=> Oxalosuccinate + NADPH + H+ (R01899, EC 1.1.1.42). Catalysed by isocitrate dehydrogenase: BWI76_11330. Then: Oxalosuccinate <=> 2-Oxoglutarate + CO2 (R00268, EC 1.1.1.42). Catalysed by isocitrate dehydrogenase: BWI76_11330. Alternatively: Isocitrate + NADP+ <=> 2-Oxoglutarate + CO2 + NADPH + H+ (R00267, EC 1.1.1.42). Catalysed by isocitrate dehydrogenase: BWI76_11330.

## Proline biosynthesis, glutamate => proline (module M00015, complete in this genome)
1) L-Glutamate => L-Glutamyl 5-phosphate. ATP + L-Glutamate <=> ADP + L-Glutamyl 5-phosphate (R00239, EC 2.7.2.11). Catalysed by glutamate 5-kinase: BWI76_05840.
2) L-Glutamyl 5-phosphate => L-Glutamate 5-semialdehyde. L-Glutamate 5-semialdehyde + Orthophosphate + NADP+ <=> L-Glutamyl 5-phosphate + NADPH + H+ (R03313, EC 1.2.1.41). Catalysed by glutamate-5-semialdehyde dehydrogenase: BWI76_05835.
3) L-Glutamate 5-semialdehyde => (S)-1-Pyrroline-5-carboxylate. L-Glutamate 5-semialdehyde <=> (S)-1-Pyrroline-5-carboxylate + H2O (R03314). Non-enzymatic.
4) (S)-1-Pyrroline-5-carboxylate => L-Proline. L-Proline + NADP+ <=> (S)-1-Pyrroline-5-carboxylate + NADPH + H+ (R01251, EC 1.5.1.2). Catalysed by pyrroline-5-carboxylate reductase: BWI76_05700, BWI76_06170, BWI76_14970.

## Arginine biosynthesis, ornithine => arginine (module M00844, complete in this genome)
1) Carbamoyl phosphate + L-Ornithine => L-Citrulline. Carbamoyl phosphate + L-Ornithine <=> Orthophosphate + L-Citrulline (R01398, EC 2.1.3.3). Catalysed by ornithine carbamoyltransferase: BWI76_03010.
2) L-Citrulline + L-Aspartate => N-(L-Arginino)succinate. ATP + L-Citrulline + L-Aspartate <=> AMP + Diphosphate + N-(L-Arginino)succinate (R01954, EC 6.3.4.5). Catalysed by argininosuccinate synthase: BWI76_25115.
3) N-(L-Arginino)succinate => L-Arginine + Fumarate. N-(L-Arginino)succinate <=> Fumarate + L-Arginine (R01086, EC 4.3.2.1). Catalysed by argininosuccinate lyase: BWI76_00855.

## Cysteine biosynthesis, serine => cysteine (module M00021, complete in this genome)
1) L-Serine => O-Acetyl-L-serine. L-Serine + Acetyl-CoA <=> O-Acetyl-L-serine + CoA (R00586, EC 2.3.1.30). Catalysed by serine O-acetyltransferase: BWI76_27205.
2) O-Acetyl-L-serine + Hydrogen sulfide => L-Cysteine. O-Acetyl-L-serine + Hydrogen sulfide <=> L-Cysteine + Acetate (R00897, EC 2.5.1.47). Catalysed by cysteine synthase: BWI76_06575, BWI76_20640.

## Cysteine biosynthesis, homocysteine + serine => cysteine (module M00338, complete in this genome)
1) L-Serine + L-Homocysteine => L-Cystathionine. L-Serine + L-Homocysteine <=> L-Cystathionine + H2O (R01290, EC 4.2.1.22). Catalysed by cystathionine beta-synthase: BWI76_24205.
2) L-Cystathionine => L-Cysteine. L-Cystathionine + H2O <=> L-Cysteine + Ammonia + 2-Oxobutanoate (R01001, EC 4.4.1.1). Catalysed by cystathionine gamma-lyase: BWI76_16730, BWI76_24210.

## Cysteine biosynthesis, methionine => cysteine (module M00609, partly present)
1) L-Methionine => S-Adenosyl-L-methionine. Orthophosphate + Diphosphate + S-Adenosyl-L-methionine <=> ATP + L-Methionine + H2O (R00177, EC 2.5.1.6). Catalysed by S-adenosylmethionine synthetase: BWI76_24050.
2) S-Adenosyl-L-methionine => S-Adenosyl-L-homocysteine. Reaction R10404.
3) S-Adenosyl-L-homocysteine => S-Ribosyl-L-homocysteine. S-Adenosyl-L-homocysteine + H2O <=> S-Ribosyl-L-homocysteine + Adenine (R00194, EC 3.2.2.9). Catalysed by adenosylhomocysteine nucleosidase: BWI76_05170.
4) S-Ribosyl-L-homocysteine => L-Homocysteine. S-Ribosyl-L-homocysteine <=> (S)-4,5-Dihydroxypentane-2,3-dione + L-Homocysteine (R01291, EC 4.4.1.21). Catalysed by S-ribosylhomocysteine lyase: BWI76_22115.
5) L-Homocysteine => L-Cystathionine. Reaction R10305.
6) L-Cystathionine => L-Cysteine. Reaction R01001 (BWI76_16730, BWI76_24210), as in step 2 of module M00338.

## Isoleucine biosynthesis, pyruvate => 2-oxobutanoate (module M00535, partly present)
1) Pyruvate => (R)-2-Methylmalate. Reaction R07399.
2) (R)-2-Methylmalate => 2-Methylmaleate. (R)-2-Methylmalate <=> 2-Methylmaleate + H2O (R03896, EC 4.2.1.35). Catalysed by 3-isopropylmalate/(R)-2-methylmalate dehydratase large subunit: BWI76_04670; 3-isopropylmalate/(R)-2-methylmalate dehydratase small subunit: BWI76_04665.
3) 2-Methylmaleate => D-erythro-3-Methylmalate. 2-Methylmaleate + H2O <=> D-erythro-3-Methylmalate (R03898, EC 4.2.1.35). Catalysed by 3-isopropylmalate/(R)-2-methylmalate dehydratase large subunit: BWI76_04670; 3-isopropylmalate/(R)-2-methylmalate dehydratase small subunit: BWI76_04665.
4) D-erythro-3-Methylmalate => 2-Oxobutanoate. 2-Oxobutanoate + CO2 + NADH + H+ <=> D-erythro-3-Methylmalate + NAD+ (R00994, EC 1.1.1.85). Catalysed by 3-isopropylmalate dehydrogenase: BWI76_04675.

## Formaldehyde assimilation, ribulose monophosphate pathway (module M00345, partly present)
1) D-Ribulose 5-phosphate + Formaldehyde <=> D-arabino-Hex-3-ulose 6-phosphate. Reaction R05338.
2) D-arabino-Hex-3-ulose 6-phosphate <=> D-Fructose 6-phosphate. Reaction R05339.
3) D-Fructose 6-phosphate <=> D-Fructose 1,6-bisphosphate. ATP + D-Fructose 6-phosphate <=> ADP + D-Fructose 1,6-bisphosphate (R00756, EC 2.7.1.11). Catalysed by 6-phosphofructokinase 1: BWI76_00530, BWI76_00735; 6-phosphofructokinase 2: BWI76_17175.
4) D-Fructose 1,6-bisphosphate <=> D-Glyceraldehyde 3-phosphate. D-Fructose 1,6-bisphosphate <=> Glycerone phosphate + D-Glyceraldehyde 3-phosphate (R01068, EC 4.1.2.13). Catalysed by fructose-bisphosphate aldolase, class II: BWI76_00545, BWI76_23975, BWI76_27560, BWI76_27565; fructose-bisphosphate aldolase, class I: BWI76_19370.

## Further reactions
N-Acetyl-L-citrulline => L-Citrulline. N-Acetyl-L-citrulline + H2O <=> Acetate + L-Citrulline (R09107, EC 3.5.1.16). Catalysed by acetylornithine deacetylase: BWI76_00840, BWI76_12865.
L-Threonine => 2-Oxobutanoate. L-Threonine <=> 2-Oxobutanoate + Ammonia (R00996, EC 4.3.1.19). Catalysed by threonine dehydratase: BWI76_00980.
O-Phospho-L-homoserine => L-Threonine. O-Phospho-L-homoserine + H2O <=> L-Threonine + Orthophosphate (R01466, EC 4.2.3.1). Catalysed by threonine synthase: BWI76_04255.
Prephenate => L-Arogenate. Oxaloacetate + L-Arogenate <=> L-Aspartate + Prephenate (R01731, EC 2.6.1.57). Catalysed by aromatic-amino-acid transaminase: BWI76_01925.
L-Arogenate => L-Phenylalanine. L-Arogenate <=> L-Phenylalanine + H2O + CO2 (R00691, EC 4.2.1.51, 4.2.1.91). Catalysed by cyclohexadienyl dehydratase: BWI76_21950; chorismate mutase / prephenate dehydratase: BWI76_21465.
D-Ribose 5-phosphate => 5-Phospho-alpha-D-ribose 1-diphosphate. ATP + D-Ribose 5-phosphate <=> AMP + 5-Phospho-alpha-D-ribose 1-diphosphate (R01049, EC 2.7.6.1). Catalysed by ribose-phosphate pyrophosphokinase: BWI76_17460, BWI76_25955.
L-Aspartate 4-semialdehyde => L-2,4-Diaminobutanoate. L-Glutamate + L-Aspartate 4-semialdehyde <=> 2-Oxoglutarate + L-2,4-Diaminobutanoate (R06977, EC 2.6.1.76). Catalysed by diaminobutyrate-2-oxoglutarate transaminase: BWI76_14020.
3-Methyl-2-oxobutanoic acid => alpha-Isopropylmalate. alpha-Isopropylmalate + CoA <=> Acetyl-CoA + 3-Methyl-2-oxobutanoic acid + H2O (R01213, EC 2.3.3.13). Catalysed by 2-isopropylmalate synthase: BWI76_04680, BWI76_22105.
alpha-Isopropylmalate => (2R,3S)-3-Isopropylmalate. (2R,3S)-3-Isopropylmalate <=> alpha-Isopropylmalate (R10170, EC 4.2.1.33). Catalysed by 3-isopropylmalate/(R)-2-methylmalate dehydratase large subunit: BWI76_04670; 3-isopropylmalate/(R)-2-methylmalate dehydratase small subunit: BWI76_04665.
(2R,3S)-3-Isopropylmalate => 4-Methyl-2-oxopentanoate. (2R,3S)-3-Isopropylmalate + NAD+ <=> 4-Methyl-2-oxopentanoate + CO2 + NADH + H+ (R10052, EC 1.1.1.85). Catalysed by 3-isopropylmalate dehydrogenase: BWI76_04675.
L-Aspartate <=> Oxaloacetate. L-Aspartate + 2-Oxoglutarate <=> Oxaloacetate + L-Glutamate (R00355, EC 2.6.1.1). Catalysed by aspartate aminotransferase: BWI76_10245; aspartate aminotransferase: BWI76_09870.
L-Aspartate => L-Asparagine. ATP + L-Aspartate + Ammonia <=> AMP + Diphosphate + L-Asparagine (R00483, EC 6.3.1.1). Catalysed by aspartate--ammonia ligase: BWI76_00250.
L-Aspartate => L-Asparagine. ATP + L-Aspartate + L-Glutamine + H2O <=> AMP + Diphosphate + L-Asparagine + L-Glutamate (R00578, EC 6.3.5.4). Catalysed by asparagine synthase (glutamine-hydrolysing): asnB (BWI76_08180).
L-Glutamate => L-Glutamine. ATP + L-Glutamate + Ammonia <=> ADP + Orthophosphate + L-Glutamine (R00253, EC 6.3.1.2). Catalysed by glutamine synthetase: BWI76_00400.
L-Glutamine => L-Glutamate. 2 L-Glutamate + NADP+ <=> L-Glutamine + 2-Oxoglutarate + NADPH + H+ (R00114, EC 1.4.1.13). Catalysed by glutamate synthase (NADPH) large chain: BWI76_25315; glutamate synthase (NADPH) small chain: BWI76_25320.
L-Threonine <=> Glycine. L-Threonine <=> Glycine + Acetaldehyde (R00751, EC 4.1.2.48). Catalysed by threonine aldolase: BWI76_09550.
Glycine <=> L-Serine. 5,10-Methylenetetrahydrofolate + Glycine + H2O <=> Tetrahydrofolate + L-Serine (R00945, EC 2.1.2.1). Catalysed by glycine hydroxymethyltransferase: BWI76_21225.
L-Serine => Pyruvate. L-Serine <=> Pyruvate + Ammonia (R00220, EC 4.3.1.17, 4.3.1.19). Catalysed by L-serine dehydratase: BWI76_14470, BWI76_17875, BWI76_22880; threonine dehydratase: BWI76_00980.
2-Oxoglutarate <=> L-Glutamate. L-Alanine + 2-Oxoglutarate <=> Pyruvate + L-Glutamate (R00258, EC 2.6.1.2). Catalysed by alanine-synthesizing transaminase: BWI76_20205.
(S)-1-Pyrroline-5-carboxylate => L-Proline. L-Proline + NAD+ <=> (S)-1-Pyrroline-5-carboxylate + NADH + H+ (R01248, EC 1.5.1.2). Catalysed by pyrroline-5-carboxylate reductase: BWI76_05700, BWI76_06170, BWI76_14970.
O-Phospho-L-serine => L-Cysteine. O-Phospho-L-serine + Hydrogen sulfide <=> L-Cysteine + Orthophosphate (R07274, EC 2.5.1.47). Catalysed by cysteine synthase: BWI76_06575, BWI76_20640.
O-Acetyl-L-serine => S-Sulfo-L-cysteine. O-Acetyl-L-serine + Thiosulfate <=> S-Sulfo-L-cysteine + Acetate (R03132, EC 2.5.1.144). Catalysed by S-sulfo-L-cysteine synthase (O-acetyl-L-serine-dependent): BWI76_20685.
L-Histidinol => L-Histidine. L-Histidinol + 2 NAD+ + H2O <=> L-Histidine + 2 NADH + 2 H+ (R01158, EC 1.1.1.23). Catalysed by histidinol dehydrogenase: BWI76_18925.
L-Leucine <=> 4-Methyl-2-oxopentanoate. L-Leucine + 2-Oxoglutarate <=> 4-Methyl-2-oxopentanoate + L-Glutamate (R01090, EC 2.6.1.42). Catalysed by branched-chain amino acid aminotransferase: BWI76_00970, BWI76_10365.

## Modules complete in this genome
Valine/isoleucine biosynthesis, pyruvate => valine / 2-oxobutanoate => isoleucine (M00019)
Serine biosynthesis, glycerate-3P => serine (M00020)
Cysteine biosynthesis, serine => cysteine (M00021)
Shikimate pathway, phosphoenolpyruvate + erythrose-4P => chorismate (M00022)
Tryptophan biosynthesis, chorismate => tryptophan (M00023)
Phenylalanine biosynthesis, chorismate => phenylpyruvate => phenylalanine (M00024)
Tyrosine biosynthesis, chorismate => HPP => tyrosine (M00025)
Histidine biosynthesis, PRPP => histidine (M00026)
Ornithine biosynthesis, glutamate => ornithine (M00028)
Cysteine biosynthesis, homocysteine + serine => cysteine (M00338)
Citrate cycle, first carbon oxidation, oxaloacetate => 2-oxoglutarate (M00010)
Glycolysis, core module involving three-carbon compounds (M00002)
PRPP biosynthesis, ribose-5P => PRPP (M00005)
Pentose phosphate pathway, non-oxidative phase, fructose-6P => ribose-5P (M00007)
Proline biosynthesis, glutamate => proline (M00015)
Lysine biosynthesis, succinyl-DAP pathway, aspartate => lysine (M00016)
Methionine biosynthesis, aspartate => homoserine => methionine (M00017)
Threonine biosynthesis, aspartate => homoserine => threonine (M00018)
Isoleucine biosynthesis, threonine => 2-oxobutanoate => isoleucine (M00570)
Leucine biosynthesis, 2-oxoisovalerate => 2-oxoisocaproate (M00432)
Arginine biosynthesis, ornithine => arginine (M00844)
